Achromobacter xylosoxidans GCA_025818255.1 (cristalzucsd/Achromobacter_xylosoxidans): Tyrosine metabolism
Organism: Achromobacter xylosoxidans
4 reactions and 4 genes.
The model file names no subsystems; reactions are grouped by the subsystem or pathway that their identifiers have in BiGG, VMH, KEGG or MetaCyc, so a group may be only a fragment of its pathway.

reaction | equation | compartment | EC | gene rule | PMID
34HPPOR: 4 Hydroxyphenylpyruvateoxygen oxidoreductase | 3-(4-Hydroxyphenyl)pyruvate + O2 => CO2 + Homogentisate | cytoplasm | 1.13.11.27 | G_MCV6902186__46__1 [MCV6902186.1] | -
HGNTOR: Homogentisateoxygen 1 2 oxidoreductase decyclizing | O2 + Homogentisate => H+ + 4 Maleylacetoacetate | cytoplasm | 1.13.11.5 | G_MCV6902819__46__1 [MCV6902819.1] or G_MCV6902819__46__1 [MCV6902819.1] | -
MACACI: Maleylacetoacetate isomerase | 4 Maleylacetoacetate => 4 Fumarylacetoacetate | cytoplasm | 5.2.1.2 | G_MCV6906111__46__1 [MCV6906111.1] | -
FUMAC: Fumarylacetoacetase | H2O + 4 Fumarylacetoacetate => H+ + Acetoacetate + Fumarate | cytoplasm | 3.7.1.2 | G_MCV6904553__46__1 [MCV6904553.1] | -